A KEGG organism pathway
Organism: Streptococcus ilei I-G2 (Prokaryotes > Bacteria > Bacilli > Streptococcus)
Genes are placed on KEGG's reference pathway by orthology. The organism may not use every step.

## Reactions
4-Methylcatechol => 2-Hydroxy-5-methyl-cis,cis-muconic semialdehyde. 4-Methylcatechol + Oxygen <=> 2-Hydroxy-5-methyl-cis,cis-muconic semialdehyde (R05295, EC 1.13.11.2). Catalysed by catechol 2,3-dioxygenase: N596_04000.
2-Hydroxy-5-methyl-cis,cis-muconate <=> 2-Oxo-5-methyl-cis-muconate (R05389, EC 5.3.2.6). Catalysed by 4-oxalocrotonate tautomerase: N596_02545.
2,3-Dihydroxytoluene => 2-Hydroxy-6-keto-2,4-heptadienoate. 2,3-Dihydroxytoluene + Oxygen <=> 2-Hydroxy-6-keto-2,4-heptadienoate (R04089, EC 1.13.11.2). Catalysed by catechol 2,3-dioxygenase: N596_04000.

The pathway described above: Xylene degradation - Streptococcus ilei I-G2
KEGG pathway sig00622
Class: Metabolism > Xenobiotics biodegradation and metabolism
